coenzyme A biosynthesis I (prokaryotic) in an organism or community that the file does not name
Subsystem of Generated by homology with MetaCyc database (JunGeng/Microbiota-D3), a genome-scale metabolic model of an organism or community that the file does not name. It holds 3 reactions and 2 genes.

- (R)-4'-phosphopantothenate + CTP + L-cysteine -> CMP + diphosphate + H+ + (R)-4'-phosphopantothenoyl-L-cysteine in the system. phosphopantothenoylcysteine synthetase (EC 6.3.2.5), encoded by WP_024853207.1.
- H+ + (R)-4'-phosphopantothenoyl-L-cysteine -> CO2 + 4'-phosphopantetheine in the system. phosphopantothenoylcysteine decarboxylase;4'-phosphopantothenoylcysteine decarboxylase (EC 4.1.1.36), encoded by WP_024853207.1.
- ATP + 4'-phosphopantetheine + H+ -> 3'-dephospho-CoA + diphosphate in the system. 4'-phosphopantetheine adenylyltransferase;pantetheine-phosphate adenylyltransferase;4'-phosphopantotheine adenylyltransferase (EC 2.7.7.3), encoded by WP_004843418.1.

Genes: WP_024853207.1, WP_004843418.1